Galactose metabolism in an organism or community that the file does not name
Subsystem of bin2.fa_assembly.RAST.mdl (vicru93/Community-scale-metabolic-modelling-in-AD), a genome-scale metabolic model of an organism or community that the file does not name. It holds 3 reactions and 8 genes.
The model file names no subsystems; reactions are grouped by the subsystem or pathway that their identifiers have in BiGG, VMH, KEGG or MetaCyc, so a group may be only a fragment of its pathway.

1. UDPglucose 4-epimerase (rxn00214_c0), EC 5.1.3.2
   UDP-glucose <=> UDP-galactose  (cytosol)
   Genes: bin2.fa_assembly.RAST.CDS.1228_mRNA and bin2.fa_assembly.RAST.CDS.2534 and bin2.fa_assembly.RAST.CDS.1228 and bin2.fa_assembly.RAST.CDS.2534_mRNA
   Rhea 22171; KEGG R00291; MetaNetX MNXR138907, MNXR105057

2. N-Acetyl-D-galactosamine 6-phosphate amidohydrolase (rxn03504_c0), EC 3.5.1.25
   H2O + N-Acetyl-D-galactosamine 6-phosphate <=> Acetate + D-Galactosamine 6-phosphate  (cytosol)
   Genes: bin2.fa_assembly.RAST.CDS.1214 and bin2.fa_assembly.RAST.CDS.1214_mRNA
   Rhea 18150, 18152; KEGG R05168; MetaNetX MNXR109369

3. Lactose galactohydrolase (rxn15230_c0), EC 3.2.1.108, 3.2.1.23
   H2O + LACT <=> Galactose + ALPHA-D-GLUCOSE  (cytosol)
   Genes: bin2.fa_assembly.RAST.CDS.1664 and bin2.fa_assembly.RAST.CDS.1664_mRNA
   KEGG R06098, R01678; MetaNetX MNXR101023

Genes: bin2.fa_assembly.RAST.CDS.1228_mRNA, bin2.fa_assembly.RAST.CDS.2534, bin2.fa_assembly.RAST.CDS.1228, bin2.fa_assembly.RAST.CDS.2534_mRNA, bin2.fa_assembly.RAST.CDS.1214, bin2.fa_assembly.RAST.CDS.1214_mRNA, bin2.fa_assembly.RAST.CDS.1664, bin2.fa_assembly.RAST.CDS.1664_mRNA